One subsystem of AGORA2 Bacillus subtilis subsp subtilis str SMY, a genome-scale metabolic model of Bacillus subtilis subsp subtilis str SMY, version 2.01: 42 reactions and 37 genes.

- 2-methylbutanoyl-CoA(4-) + dihydrolipoamide <-> S-(2-Methylbutanoyl)-dihydrolipoamide + Coenzyme A in the cytosol. (S)-2-methylbutanoyl-CoA:enzyme N6-(dihydrolipoyl)lysine S-(2-methylbutanoyl)transferase (EC 2.3.1.168), encoded by SMY_RS13180.
- dihydrolipoamide + Isovaleryl-CoA <-> S-(2-Methylbutanoyl)-dihydrolipoamide + Coenzyme A in the cytosol. 3-methylbutanoyl-CoA:enzyme N6-(dihydrolipoyl)lysine (EC 2.3.1.168), encoded by SMY_RS13180.
- 2-Methyl-1-hydroxybutyl-TPP + lipoamide <-> S-(2-Methylbutanoyl)-dihydrolipoamide + Thiamine diphosphate in the cytosol. LPAMMBT2 (EC 1.2.4.4), encoded by SMY_RS13190 and SMY_RS13185.
- 3-methyl-2-oxobutanoate + proton + Thiamine diphosphate -> 2-Methyl-1-hydroxypropyl-TPP + Carbon dioxide in the cytosol. Branched-chain alpha-keto acid dehydrogenase, E1 component, beta subunit (EC 1.2.4.4), encoded by SMY_RS13190 and SMY_RS13185.
- 2-Methyl-1-hydroxypropyl-TPP + lipoamide <-> S-(2-Methylpropanoyl)-dihydrolipoamide + Thiamine diphosphate in the cytosol. LPAMMPT (EC 1.2.4.4), encoded by SMY_RS13185 and SMY_RS13190.
- dihydrolipoamide + isobutyryl-CoA(4-) <-> S-(2-Methylpropanoyl)-dihydrolipoamide + Coenzyme A in the cytosol. 2-methylpropanoyl-coa[c]:enzyme N6-(dihydrolipoyl)lysine (EC 2.3.1.168), encoded by SMY_RS13180.
- 3-methyl-2-oxopentanoate + proton + Thiamine diphosphate -> 2-Methyl-1-hydroxybutyl-TPP + Carbon dioxide in the cytosol. 3 methyl 2 oxopentanoate decarboxylase (EC 1.2.4.4), encoded by SMY_RS13185 and SMY_RS13190.
- 4-methyl-2-oxopentanoate + proton + Thiamine diphosphate -> 3-Methyl-1-hydroxybutyl-TPP + Carbon dioxide in the cytosol. 4-methyl-2-oxopentanoate decarboxylase (EC 1.2.4.4), encoded by SMY_RS13185 and SMY_RS13190.
- 3-Methyl-1-hydroxybutyl-TPP + lipoamide <-> S-(3-Methylbutanoyl)-dihydrolipoamide + Thiamine diphosphate in the cytosol. LPAMMBT (EC 1.2.4.4), encoded by SMY_RS13190 and SMY_RS13185.
- 2-Oxobutanoate + Hydroxy ethyl Thiamin diphosphate <-> (S)-2-Aceto-2-hydroxybutanoate + Thiamine diphosphate in the cytosol. (S)-2-Aceto-2-hydroxybutanoate pyruvate-lyase (carboxylating) (EC 2.2.1.6), encoded by 535024.3.1990_7.peg or 535024.3.1991_6.peg.
- (S)-2-Aceto-2-hydroxybutanoate <-> (R)-3-Hydroxy-3-methyl-2-oxopentanoate in the cytosol. (S)-2-Aceto-2-hydroxybutanoate isomerase (EC 1.1.1.86, 5.4.99.3), encoded by SMY_RS15425.
- (R)-2,3-Dihydroxy-3-methylpentanoate + Nicotinamide adenine dinucleotide phosphate <-> (R)-3-Hydroxy-3-methyl-2-oxopentanoate + proton + Nicotinamide adenine dinucleotide phosphate - reduced in the cytosol. (R)-2,3-Dihydroxy-3-methylpentanoate:NADP+ oxidoreductase (EC 1.1.1.86), encoded by SMY_RS15425.
- (S)-2-Aceto-2-hydroxybutanoate + proton + Nicotinamide adenine dinucleotide phosphate - reduced <-> (R)-2,3-Dihydroxy-3-methylpentanoate + Nicotinamide adenine dinucleotide phosphate in the cytosol. ketol-acid reductoisomerase (2-Acetolactate) (EC 1.1.1.86), encoded by 535024.3.1989.peg.
- (R)-2,3-Dihydroxy-3-methylpentanoate -> 3-methyl-2-oxopentanoate + Water in the cytosol. Dihydroxy-acid dehydratase (2,3-dihydroxy-3-methylpentanoate) (EC 4.2.1.9), encoded by 535024.3.1307.peg.
- 2-Oxoglutarate + L-isoleucine <-> 3-methyl-2-oxopentanoate + L-glutamate in the cytosol. Isoleucine Transaminase (EC 2.6.1.42), encoded by 535024.3.3084_18.peg or 535024.3.3442_18.peg.
- 2-Oxoglutarate + L-leucine <-> 4-methyl-2-oxopentanoate + L-glutamate in the cytosol. Leucine Transaminase (EC 2.6.1.42, 2.6.1.6, 2.6.1.67), encoded by 535024.3.3084_18.peg or 535024.3.3442_18.peg.
- 2-Oxoglutarate + L-valine <-> 3-methyl-2-oxobutanoate + L-glutamate in the cytosol. Valine Transaminase (EC 2.6.1.42, 2.6.1.6), encoded by 535024.3.3084_18.peg or 535024.3.3442_18.peg.
- 3-Carboxy-3-hydroxy-4-methylpentanoate + Coenzyme A + proton <-> 3-methyl-2-oxobutanoate + Acetyl-CoA + Water in the cytosol. 3-methyl-2-oxobutanoate synthase (EC 2.3.3.13, 4.1.3.12), encoded by 535024.3.1988.peg.
- proton + Pyruvate + Thiamine diphosphate -> Carbon dioxide + Hydroxy ethyl Thiamin diphosphate in the cytosol. pyruvatethiamin diphosphate acetaldehydetransferase (EC 2.2.1.6), encoded by (SMY_RS15435 and SMY_RS15430) or SMY_RS19560 or (SMY_RS08160 and SMY_RS08165).
- (S)-2-Acetolactate + Thiamine diphosphate <-> Hydroxy ethyl Thiamin diphosphate + Pyruvate in the cytosol. 2-Acetolactate pyruvate-lyase (carboxylating) (EC 2.2.1.6), encoded by 535024.3.1990_7.peg or 535024.3.1991_6.peg.
- S-Acetyldihydrolipoamide + Thiamine diphosphate -> Hydroxy ethyl Thiamin diphosphate + lipoamide in the cytosol. Lipoamide synthase (EC 1.2.4.1), encoded by SMY_RS08160 and SMY_RS08165.
- 2 2-methylbutanoyl-CoA(4-) + O2 -> 2 2-methylcrotonoyl-CoA(4-) + 2 Water in the cytosol. (S)-2-methylbutanoyl-CoA:oxygen 2,3-oxidoreductase (EC 1.3.8.1), encoded by SMY_RS13240 or SMY_RS20170 or SMY_RS02600 or SMY_RS17895.
- Flavin adenine dinucleotide oxidized + Isovaleryl-CoA <-> 3-methylbut-2-enoyl-CoA(4-) + Flavin adenine dinucleotide reduced in the cytosol. 3-Methylbutanoyl-CoA:(acceptor) 2,3-oxidoreductase (EC 1.3.8.4), encoded by SMY_RS10095.
- 3-methylbut-2-enoyl-CoA(4-) + ATP + Bicarbonate -> trans-3-methylglutaconyl-CoA(5-) + ADP + proton + hydrogenphosphate in the cytosol. Methylcrotonyl-CoA carboxylase ireversible (EC 6.4.1.4), encoded by SMY_RS10065 and SMY_RS10085.
- Hydroxymethylglutaryl-CoA <-> trans-3-methylglutaconyl-CoA(5-) + Water in the cytosol. (S)-3-Hydroxy-3-methylglutaryl-CoA hydro-lyase (EC 4.2.1.18), encoded by SMY_RS10070 or SMY_RS09485.
- 2 isobutyryl-CoA(4-) + O2 -> 2 2-Methylprop-2-enoyl-CoA + 2 Water in the cytosol. acyl-CoA dehydrogenase (Isobutiryl-CoA) (EC 1.3.8.1), encoded by SMY_RS20170 or SMY_RS13240 or SMY_RS02600 or SMY_RS17895.
- (R)-2,3-Dihydroxy-3-methylbutanoate -> 3-methyl-2-oxobutanoate + Water in the cytosol. dihydroxy-acid dehydratase (2,3-dihydroxy-3-methylbutanoate) (EC 4.2.1.9), encoded by 535024.3.1307.peg.
- 3-hydroxy-2-methylpropanoate + Nicotinamide adenine dinucleotide -> 2-methyl-3-oxopropanoate + proton + Nicotinamide adenine dinucleotide - reduced in the cytosol. 3 hydroxyisobutyrate dehydrogenase (EC 1.1.1.31), encoded by SMY_RS04510 or SMY_RS17905.
- 2-methyl-3-oxopropanoate + Coenzyme A + Nicotinamide adenine dinucleotide -> Carbon dioxide + Nicotinamide adenine dinucleotide - reduced + Propanoyl-CoA in the cytosol. methylmalonate-semialdehyde dehydrogenase (EC 1.2.1.27), encoded by SMY_RS21510.
- D-erythro-3-Methylmalate + Nicotinamide adenine dinucleotide -> 2-Oxobutanoate + Carbon dioxide + Nicotinamide adenine dinucleotide - reduced in the cytosol. (2R,3S)-3-methylmalate:NAD+ oxidoreductase, encoded by 535024.3.1987.peg.
- 3-Carboxy-2-hydroxy-4-methylpentanoate + Nicotinamide adenine dinucleotide <-> 3-Carboxy-4-methyl-2-oxopentanoate + proton + Nicotinamide adenine dinucleotide - reduced in the cytosol. 3-isopropylmalate dehydrogenase (EC 1.1.1.85), encoded by 535024.3.1987.peg.
- 3-Carboxy-4-methyl-2-oxopentanoate + proton -> 4-methyl-2-oxopentanoate + Carbon dioxide in the cytosol. 2-Oxo-4-methyl-3-carboxypentanoate decarboxylation (EC 1.1.1.85), no gene assigned.
- 3-Carboxy-2-hydroxy-4-methylpentanoate <-> 2-Isopropylmaleate + Water in the cytosol. 3-isopropylmalate dehydratase (EC 4.2.1.33), encoded by 535024.3.1985_16.peg or 535024.3.1986_15.peg.
- 2-Isopropylmaleate + Water <-> 3-Carboxy-3-hydroxy-4-methylpentanoate in the cytosol. 2-isopropylmalate hydratase (EC 4.2.1.33), encoded by 535024.3.1985_16.peg or 535024.3.1986_15.peg.
- (R)-2,3-Dihydroxy-3-methylbutanoate + Nicotinamide adenine dinucleotide phosphate <-> (S)-2-Acetolactate + proton + Nicotinamide adenine dinucleotide phosphate - reduced in the cytosol. ketol-acid reductoisomerase (2,3-dihydroxy-3-methylbutanoate) (EC 1.1.1.86), encoded by 535024.3.1989.peg.
- (S)-2-Acetolactate <-> 2-Oxo-3-hydroxyisovalerate in the cytosol. (S)-2-Acetolactate isomerase (EC 5.4.99.3, 1.1.1.86), encoded by 535024.3.1989.peg.
- (R)-2,3-Dihydroxy-3-methylbutanoate + Nicotinamide adenine dinucleotide phosphate <-> 2-Oxo-3-hydroxyisovalerate + proton + Nicotinamide adenine dinucleotide phosphate - reduced in the cytosol. ketol-acid reductoisomerase (2,3-dihydroxy-3-methylbutanoate) (EC 1.1.1.86), encoded by 535024.3.1989.peg.
- Water + L-leucine + Nicotinamide adenine dinucleotide -> 4-methyl-2-oxopentanoate + proton + Nicotinamide adenine dinucleotide - reduced + Ammonium in the cytosol. L-leucine:NAD+ oxidoreductase(deaminating) irreversible, encoded by SMY_RS13205.
- Water + L-isoleucine + Nicotinamide adenine dinucleotide -> 3-methyl-2-oxopentanoate + proton + Nicotinamide adenine dinucleotide - reduced + Ammonium in the cytosol. ile-L[c]:nad[c]+ oxidoreductase(deaminating) irreversible, encoded by SMY_RS13205.
- 2-methylacetoacetyl-CoA(4-) + Coenzyme A -> Acetyl-CoA + Propanoyl-CoA in the cytosol. 2-Methylacetyl-CoA thiolase (EC 2.3.1.16), encoded by SMY_RS13250 or (SMY_RS05835 or SMY_RS17900).
- Coenzyme A + 3-oxopropanoate + Nicotinamide adenine dinucleotide -> Acetyl-CoA + Carbon dioxide + Nicotinamide adenine dinucleotide - reduced in the cytosol. methylmalonate-semialdehyde dehydrogenase (malonic semialdehyde) (EC 1.2.1.27), encoded by SMY_RS21510.
- Acetoacetate + Succinyl-CoA -> Acetoacetyl-CoA + Succinate in the cytosol. 3-oxoacid CoA-transferase (Succinyl-CoA: acetoacetate) (EC 2.8.3.5), encoded by SMY_RS21110 or SMY_RS21115.

Subsystem: Valine, leucine, and isoleucine metabolism